reduced_model_S18 (LewisLabUCSD/iCHO3K): TRYPTOPHAN METABOLISM
Organism: an organism or community that the file does not name
29 reactions and 53 genes.

reaction | equation | compartment | EC | gene rule | PMID
3HKYNAKGATm: 3-Hydroxy-L-kynurenine:2-oxoglutarate aminotransferase | 2-oxoglutarate + 3-hydroxy-l-kynurenine => l-glutamate(1-) + 4-(2-amino-3-hydroxyphenyl)-2,4-dioxobutanoate | mitochondrion | 2.6.1.7 | Got2 or LOC100771752 or Kyat3 or Kyat1 | -
r0647m: Spontaneous reaction | 4-(2-amino-3-hydroxyphenyl)-2,4-dioxobutanoate <=> h2o + xanthurenic acid | mitochondrion | - | - | -
RE2349M: Kynurenine-Oxoglutarate Transaminase | 2-oxoglutarate + 3-hydroxy-l-kynurenine <=> h2o + l-glutamate(1-) + xanthurenic acid | mitochondrion | - | Aadat | -
RE1233M: Kynurenine-Oxoglutarate Transaminase | 2-oxoglutarate + l-kynurenine <=> h2o + l-glutamate(1-) + kynurenate | mitochondrion | - | Kyat3 or Kyat1 | -
KYNATESYNm: 4-(2-Aminophenyl)-2,4-dioxobutanoate dehydratase (mitochondrial) | 4-(2-aminophenyl)-2,4-dioxobutanoate <=> h2o + kynurenate | mitochondrion | - | - | -
ACACT1r: acetyl-CoA C-acetyltransferase | 2 acetyl-coa <=> CoA + acetoacetyl-coa | cytosol | 2.3.1.9 | LOC100760000 or LOC103163371 | -
ACACT1rm: acetyl-CoA C-acetyltransferase, mitochondrial | 2 acetyl-coa <=> CoA + acetoacetyl-coa | mitochondrion | - | (Hadha and Hadhb) or Acat1 or LOC103163371 | -
HACD1m: 3-hydroxyacyl-CoA dehydrogenase (acetoacetyl-CoA) (mitochondria) | H+ + NADH + acetoacetyl-coa <=> NAD+ + (s)-3-hydroxybutanoyl-coa | mitochondrion | 1.1.1.35 | Hsd17b10 or Hadh or (Hadha and Hadhb) | -
ECOAH1m: 3-hydroxyacyl-CoA dehydratase (3-hydroxybutanoyl-CoA) (mitochondria) | (s)-3-hydroxybutanoyl-coa <=> h2o + crotonoyl-coa | mitochondrion | 4.2.1.150, 4.2.1.17, 4.2.1.55 | Auh or (Hadha and Hadhb) or Echs1 | -
r0541: Glutaryl Coenzyme A: (Acceptor) 2, 3-Oxidoreductase (Decarboxylating) | H+ + ubiquinone-10 + glutaryl coenzyme a <=> co2 + ubiquinol-10 + crotonoyl-coa | mitochondrion | - | Gcdh | -
ALDD20xm: aldehyde dehydrogenase (indole-3-acetaldehyde, NAD), mitochondrial | h2o + NAD+ + indole 3 acetaldehyde c10h9no => 2 H+ + NADH + indole 3 acetate c10h8no2 | mitochondrion | 1.2.1.3 | Aldh1b1 or Aldh4a1 or Aldh2 | -
GLUTCOADHm: glutaryl-CoA dehydrogenase (mitochondria) | H+ + FAD + glutaryl coenzyme a => co2 + FADH2 + crotonoyl-coa | mitochondrion | 1.3.8.6, 1.3.99.7 | Gcdh | -
HACD1x: 3-hydroxyacyl-CoA dehydrogenase (acetoacetyl-CoA) (peroxisome) | H+ + NADH + acetoacetyl-coa <=> NAD+ + (s)-3-hydroxybutanoyl-coa | peroxisome | 1.1.1.35 | Ehhadh or Hsd17b4 | -
ECOAH1x: 3-hydroxyacyl-CoA dehydratase (3-hydroxybutanoyl-CoA) (perioxisome) | (s)-3-hydroxybutanoyl-coa <=> h2o + crotonoyl-coa | peroxisome | 4.2.1.150, 4.2.1.17, 4.2.1.55 | Ehhadh or Hsd17b4 or Ech1 | -
KYN3OX: kynurenine 3-monooxygenase | H+ + o2 + NADPH + l-kynurenine => h2o + NADP+ + 3 hydroxy l kynurenine c10h12n2o4 | cytosol | 1.14.13.9 | Kmo | -
HKYNH: 3-Hydroxy-L-kynurenine hydrolase | h2o + 3 hydroxy l kynurenine c10h12n2o4 => l-alanine + 3 hydroxyanthranilate c7h7no3 | cytosol | 3.7.1.3 | LOC100771448 | -
3HAO: 3-hydroxyanthranilate 3,4-dioxygenase | o2 + 3 hydroxyanthranilate c7h7no3 => H+ + 2 amino 3 carboxymuconate semialdehyde c7h6no5 | cytosol | 1.13.11.6 | Haao | -
QUILSYN: Quinolinate Synthase (Eukaryotic) | 2 amino 3 carboxymuconate semialdehyde c7h6no5 => H+ + h2o + quinolinic acid | cytosol | - | - | -
KYNAKGATm: L-Kynurenine:2-oxoglutarate aminotransferase, mitochondrial | 2-oxoglutarate + l-kynurenine => l-glutamate(1-) + 4-(2-aminophenyl)-2,4-dioxobutanoate | mitochondrion | 2.6.1.7 | Got2 or LOC100771752 or Kyat3 or Kyat1 | -
LTDCL: L-Tryptophan decarboxy-lyase | H+ + l-tryptophan => co2 + tryptamine cytosol | cytosol | 4.1.1.28 | Ddc | -
TRYPTAOX: Tryptamine:oxygen oxidoreductase(deaminating)(flavin-containing) | h2o + o2 + tryptamine cytosol => ammonium + hydrogen peroxide + indole 3 acetaldehyde c10h9no | cytosol | 1.4.3.21, 1.4.3.22, 1.4.3.4 | Maob or LOC100763954 or LOC100760815 or Aoc2 | -
ALDD20x: aldehyde dehydrogenase (indole-3-acetaldehyde, NAD) | h2o + NAD+ + indole 3 acetaldehyde c10h9no => 2 H+ + NADH + indole 3 acetate c10h8no2 | cytosol | 1.2.1.3 | LOC100756470 or LOC100757371 or Aldh7a1 or Aldh1a2 or LOC100757658 or Aldh3b2 or Aldh1a2 or LOC100755596 or LOC100761706 or LOC100768367 or LOC100768654 or Aldh1a2 or Aldh9a1 or Aldh1a3 | -
MELATN23DOX: Melatonin:oxygen 2,3-dioxygenase (indole-decyclizing) | o2 + melatn c => formyl-n-acetyl-5-methoxykynurenamine | cytosol | 1.13.11.52 | Ido2 or Ido1 | -
RE2439C: RE2439 | 4 H+ + 3 melatn c + 4 superoxide anion <=> 2 h2o + 3 formyl-n-acetyl-5-methoxykynurenamine | cytosol | - | - | -
RE1711C: RE1711 | NADP+ + 5-hydroxytryptophol <=> H+ + NADPH + 5-hydroxyindoleacetaldehyde | cytosol | - | - | -
5HOXINDACTO2OX: 5-Hydroxyindoleacetaldehyde:oxygen oxidoreductase | h2o + o2 + 5-hydroxyindoleacetaldehyde => H+ + hydrogen peroxide + 5-hydroxyindoleacetate | cytosol | 1.2.3.1 | LOC100759157 or LOC100760212 or LOC100765484 or LOC113830655 or LOC100760504 | -
5HOXINDACTOX: 5-Hydroxyindoleacetaldehyde:NAD+ oxidoreductase Tryptophan metabolism EC:1.2.1.3 | h2o + NAD+ + 5-hydroxyindoleacetaldehyde <=> 2 H+ + NADH + 5-hydroxyindoleacetate | cytosol | 1.2.1.3 | Aldh7a1 or LOC100757658 or Aldh1b1 | -
RE1711C_2: RE1711 | NAD+ + 5-hydroxytryptophol <=> H+ + NADH + 5-hydroxyindoleacetaldehyde | cytosol | 1.1.1.1 | LOC100767633 or LOC100773005 or LOC100756617 | -
TRPHYDRO2: L-Tryptophan,tetrahydrobiopterin:oxygen oxidoreductase (5-hydroxylating) | o2 + l-tryptophan + tetrahydrobiopterin => tetrahydrobiopterin-4a-carbinolamine + 5-hydroxy-l-tryptophan | cytosol | - | Tph1 or Tph2 | -